One subsystem of Path2Models BMID000000141576, a genome-scale metabolic model of Listeria monocytogenes serovar 1/2a (strain ATCC BAA-679 / EGD-e): 3 reactions and 1 gene.
The model assigns no subsystems; reactions are grouped by the KEGG pathway of their KEGG reaction, so a group may be only a fragment of its pathway. Arrows are two-way because the pipeline did not curate directions.

1. ATP:D-glycero-alpha-D-manno-heptose 7-phosphate 1-phosphotransferase, EC 2.7.1.168
   H(+) + D-glycero-alpha-D-manno-heptose 1,7-bisphosphate + ADP <=> ATP + D-glycero-alpha-D-manno-heptose 7-phosphate  (intracellular)
   KEGG R09770

2. D-glycero-alpha-D-manno-heptose 1,7-bisphosphate 7-phosphohydrolase, EC 3.1.3.83
   H2O + D-glycero-alpha-D-manno-heptose 1,7-bisphosphate <=> D-glycero-alpha-D-manno-heptose 1-phosphate + phosphate  (intracellular)
   KEGG R09771

3. GTP:D-glycero-alpha-D-manno-heptose 1-phosphate guanylyltransferase, EC 2.7.7.71
   H(+) + D-glycero-alpha-D-manno-heptose 1-phosphate + GTP <=> diphosphate(3-) + GDP-D-glycero-alpha-D-manno-heptose  (intracellular)
   Genes: MetaCyc_LMO1081_MONOMER
   KEGG R09772

Subsystem: Lipopolysaccharide biosynthesis